# Phosphatidylethanolamine Biosynthesis PE(16:1(9Z)/24:1(15Z)) (SMP0071419, PW072435)

Organism: Mus musculus
Category: Metabolite Pathway / Metabolic
Propagated by homology from PW016071

## Summary
Phosphatidylethanolamines (PE) are a class of phospholipids that incorporate a phosphoric acid headgroup into a diacylglycerol backbone. They are the second most abundant phospholipid in eukaryotic cell membranes, and contrary to phosphatidylcholine, it is concentrated with phosphatidylserine in the cell membrane's inner leaflet. In the visualization, all enzymes that are dark green in colour are membrane-localized. The first pathway synthesizes phosphatidylethanolamine from ethanolamine via the Kennedy pathway. First, the cytosol-localized enzyme choline/ethanolamine kinase catalyzes the conversion of choline into phosphocholine. Second, choline-phosphate cytidylyltransferase, localized to the endoplasmic reticulum membrane, catalyzes the conversion of phosphocholine to CDP-choline. Last, choline/ethanolaminephosphotransferase catalyzes phosphatidylcholine biosynthesis from CDP-choline. It requires either magnesium or manganese ions as cofactors. Phosphatidylethanolamine is also synthesized from phosphatidylserine at the mitochondrial inner membrane by phosphatidylserine decarboxylase. Phosphatidylserine, itself, is synthesized using a base-exchange reaction with phosphatidylcholine. This reaction is catalyzed by phosphatidylserine synthase which is located in the endoplasmic reticulum membrane.

## Reactions
1. L-Serine + PC(16:1(9Z)/24:1(15Z)) => PS(16:1(9Z)/24:1(15Z)) + Choline; catalyst: Phosphatidylserine synthase 1 (Ptdss1); EC 2.7.8.-
2. Transport: PS(16:1(9Z)/24:1(15Z)) [Endoplasmic Reticulum Membrane] => PS(16:1(9Z)/24:1(15Z)) [Mitochondrial Inner Membrane]
3. PS(16:1(9Z)/24:1(15Z)) => PE(16:1(9Z)/24:1(15Z)) + Carbon dioxide; catalyst: Phosphatidylserine decarboxylase proenzyme, mitochondrial (Pisd)
4. Transport: PE(16:1(9Z)/24:1(15Z)) [Endoplasmic Reticulum Membrane] => PE(16:1(9Z)/24:1(15Z)) [Mitochondrial Inner Membrane]
5. Ethanolamine + Adenosine triphosphate => Adenosine diphosphate + Hydrogen Ion + O-Phosphoethanolamine; catalyst: Choline kinase alpha (Chka); EC 2.7.1.82
6. Cytidine triphosphate + O-Phosphoethanolamine => CDP-Ethanolamine + Pyrophosphate; catalyst: Ethanolamine-phosphate cytidylyltransferase (Pcyt2); EC 2.7.7.14
7. DG(16:1(9Z)/24:1(15Z)/0:0) + CDP-Ethanolamine => Cytidine monophosphate + PE(16:1(9Z)/24:1(15Z)); catalyst: Choline/ethanolaminephosphotransferase 1 (Cept1)

## Linked pathways
Phosphatidylcholine Biosynthesis via PC(16:1(9Z)/24:1(15Z))

## Proteins
Phosphatidylserine synthase 1 (Ptdss1, Q99LH2); Ethanolamine-phosphate cytidylyltransferase (Pcyt2, Q922E4); Choline kinase alpha (Chka, O54804); Choline/ethanolaminephosphotransferase 1 (Cept1, Q8BGS7); Phosphatidylserine decarboxylase proenzyme, mitochondrial (Pisd, Q8BSF4)

## Metabolites
Adenosine diphosphate; Adenosine triphosphate; CDP-Ethanolamine; Carbon dioxide; Choline; Cytidine monophosphate; Cytidine triphosphate; DG(16:1(9Z)/24:1(15Z)/0:0); Ethanolamine; Hydrogen Ion; L-Serine; O-Phosphoethanolamine; PC(16:1(9Z)/24:1(15Z)); PE(16:1(9Z)/24:1(15Z)); PS(16:1(9Z)/24:1(15Z)); Pyrophosphate

## References
PMID 19468303, PMID 15489334, PMID 15161093, PMID 21183079, PMID 10432300, PMID 16141072, PMID 6862014